# Tyrosine metabolism - Halobacterium sp. GSL-19
KEGG pathway hags00350
Organism: Halobacterium sp. GSL-19 (Prokaryotes > Archaea > Methanobacteriota > Halobacterium)
The steps and any description are KEGG's general ones. This genome's genes are matched to them by orthology.
Class: Metabolism > Amino acid metabolism

## Reactions
  L-Tyrosine <=> 3-(4-Hydroxyphenyl)pyruvate. L-Tyrosine + 2-Oxoglutarate <=> 3-(4-Hydroxyphenyl)pyruvate + L-Glutamate (R00734, EC 2.6.1.1, 2.6.1.9). Catalysed by aspartate aminotransferase: JT689_03375, JT689_03900; histidinol-phosphate aminotransferase: JT689_05475.
  L-Tyrosine => Tyramine. L-Tyrosine <=> Tyramine + CO2 (R00736, EC 4.1.1.25). Catalysed by tyrosine decarboxylase / aspartate 1-decarboxylase: mfnA (JT689_02710).
